Cricetulus griseus (cnapy-org/metabolic-pathway-maps): FATTY ACID ELONGATION
Organism: Cricetulus griseus
8 reactions and 6 genes.

- Acetyl-ACP + 9 H+ + 3 Malonyl-CoA + 6 NADPH => 3 CO2 + 3 CoA + 3 H2O + 6 NADP+ + Octanoyl-ACP (n-C8:0ACP) in the cytosol. Fatty acid biosynthesis (n-C8:0ACP), lumped reaction, encoded by Fasn.
- 3 H+ + Malonyl-CoA + 2 NADPH + Octanoyl-ACP (n-C8:0ACP) => CO2 + CoA + Decanoyl-ACP (n-C10:0ACP) + H2O + 2 NADP+ in the cytosol. Fatty acid biosynthesis (n-C10:0ACP), encoded by Fasn.
- Decanoyl-ACP (n-C10:0ACP) + 3 H+ + Malonyl-CoA + 2 NADPH => CO2 + CoA + Dodecanoyl-ACP (n-C12:0ACP) + H2O + 2 NADP+ in the cytosol. Fatty-acid biosynthesis (n-C12:0ACP), encoded by Fasn.
- Dodecanoyl-ACP (n-C12:0ACP) + 3 H+ + Malonyl-CoA + 2 NADPH => CO2 + CoA + H2O + Myristoyl-ACP (n-C14:0ACP) + 2 NADP+ in the cytosol. Fatty-acid biosynthesis (n-C14:0ACP), encoded by Fasn.
- 3 H+ + Malonyl-CoA + Myristoyl-ACP (n-C14:0ACP) + 2 NADPH => CO2 + CoA + H2O + 2 NADP+ + Palmitoyl-ACP (n-C16:0ACP) in the cytosol. Fatty-acid biosynthesis (n-C16:0ACP), encoded by Fasn.
- 3 H+ + Malonyl-CoA + 2 NADPH + Palmitoyl-ACP (n-C16:0ACP) => CO2 + CoA + H2O + 2 NADP+ + Octadecanoyl-ACP (n-C18:0ACP) in the cytosol. Fatty-acid biosynthesis (n-C18:0ACP), encoded by Fasn.
- Acetyl-ACP + 9 H+ + 3 Malonyl-[acyl-carrier protein] + 3 NADH + 3 NADPH => 3 Acyl carrier protein + 3 CO2 + 3 H2O + 3 NAD+ + 3 NADP+ + Octanoyl-ACP (n-C8:0ACP) in the mitochondria. Fatty acyl-coa synthase (n-C8:0ACP) mitochondrial, lumped reaction, encoded by Hsd17b8 and Cbr4 and Oxsm and Rpp14 and Mecr.
- Acetyl-CoA + 20 H+ + 7 Malonyl-CoA + 14 NADPH => 7 CO2 + 8 CoA + 6 H2O + Hexadecanoate (n-C16:0) + 14 NADP+ in the cytosol. B-ketoacyl synthetase (palmitate, n-C16:0) (EC 2.3.1.41, 2.3.1.85), encoded by Fasn.